Drug metabolism in Escherichia coli MP021552 8
Subsystem of AGORA2 Escherichia coli MP021552 8, a genome-scale metabolic model of Escherichia coli MP021552 8, version 2.01. It holds 185 reactions and 4 genes.

1. 1-hydroxy S-ibuprofen beta-glucuronidase (1HIBUP_S_GLCAASE)
   1-hydroxy S-ibuprofen-glucuronide + H2O → 1-hydroxy S-ibuprofen + D-glucuronate + H+  (cytosol)
   Genes: 1116133.3.1895_56.peg

2. 1-OH-midazolam-glucuronide beta-glucuronidase (1HMDGLUC_GLCAASE)
   1-OH-midazolam-glucuronide + H2O → 1-OH-midazolam + D-glucuronate  (cytosol)
   Genes: 1116133.3.1895_56.peg

3. 2-hydroxy-atorvastatin-acyl-glucuronide beta-glucuronidase (2HATVACIDGLUC_GLCAASE)
   2-hydroxy-atorvastatin-acyl-glucuronide + H2O → 2-hydroxy-atorvastatin-acid / ortho-hydroxy-atorvastatin acid + D-glucuronate + H+  (cytosol)
   Genes: 1116133.3.1895_56.peg

4. 2-hydroxy-atorvastatin-lactone-glucuronide beta-glucuronidase (2HATVLACGLUC_GLCAASE)
   2-hydroxy-atorvastatin-lactone-glucuronide + H2O → 2-hydroxy-atorvastatin-lactone / ortho-hydroxy-atorvastatin lactone + D-glucuronate  (cytosol)
   Genes: 1116133.3.1895_56.peg

5. 2-hydroxy-S-ibuprofen beta-glucuronidase (2HIBUP_S_GLCAASE)
   2-hydroxy S-ibuprofen-glucuronide + H2O → 2-hydroxy-S-ibuprofen + D-glucuronate + H+  (cytosol)
   Genes: 1116133.3.1895_56.peg

6. 2-Hydroxy Carbamazepine Glucuronide beta-glucuronidase (2OH_CBZ_GLC_GLCAASE)
   2-Hydroxy Carbamazepine Glucuronide + H2O → 2-Hydroxycarbamazepine + D-glucuronate  (cytosol)
   Genes: 1116133.3.1895_56.peg

7. 2-Hydroxymetronidazole Glucuronide beta-glucuronidase (2OH_MTZ_GLC_GLCAASE)
   2-Hydroxymetronidazole Glucuronide + H2O → 2-Hydroxymetronidazole + D-glucuronate  (cytosol)
   Genes: 1116133.3.1895_56.peg

8. 3-hydroxy S-ibuprofen beta-glucuronidase (3HIBUP_S_GLCAASE)
   3-hydroxy S-ibuprofen-glucuronide + H2O → 3-hydroxy S-ibuprofen + D-glucuronate + H+  (cytosol)
   Genes: 1116133.3.1895_56.peg

9. 3-Hydroxy Carbamazepine Glucuronide beta-glucuronidase (3OH_CBZ_GLC_GLCAASE)
   3-Hydroxy Carbamazepine Glucuronide + H2O → 3-Hydroxycarbamazepine + D-glucuronate  (cytosol)
   Genes: 1116133.3.1895_56.peg

10. 3-Hydroxydesloratadine Glucuronide beta-glucuronidase (3OH_DLOR_GLC_GLCAASE)
   3-Hydroxydesloratadine Glucuronide + H2O → 3-Hydroxydesloratadine + D-glucuronate  (cytosol)
   Genes: 1116133.3.1895_56.peg

11. 3-Hydroxy N-Desethylamiodarone Glucuronide (3-Hydroxy_MDEA_Glc) (M15) beta-glucuronidase (3OH_MDEA_GLC_GLCAASE)
   3-Hydroxy N-Desethylamiodarone Glucuronide (3-Hydroxy_MDEA_Glc) (M15) + H2O → 3-Hydroxy N-Desethylamiodarone (3-Hydroxy_MDEA) (M8) + D-glucuronate  (cytosol)
   Genes: 1116133.3.1895_56.peg

12. 3-Hydroxymorphinan O-Glucuronide beta-glucuronidase (3OH_MXN_GLC_GLCAASE)
   3-Hydroxymorphinan O-Glucuronide + H2O → 3-Hydroxymorphinan + D-glucuronate  (cytosol)
   Genes: 1116133.3.1895_56.peg

13. 4-Dehydroxytempol 1-O-Glucuronide beta-glucuronidase (4DH_TPNO_1GLC_GLCAASE)
   4-Dehydroxytempol 1-O-Glucuronide + H2O → 4-Dehydroxytempol + D-glucuronate + H+  (cytosol)
   Genes: 1116133.3.1895_56.peg

14. 4-OH-midazolam-glucuronide beta-glucuronidase (4HMDGLUC_GLCAASE)
   4-OH-midazolam-glucuronide + H2O → 4-OH-midazolam + D-glucuronate  (cytosol)
   Genes: 1116133.3.1895_56.peg

15. 4-Hydroxydiclofenac Glucuronide beta-glucuronidase (4OH_DCF_GLC_GLCAASE)
   4-Hydroxydiclofenac Glucuronide + H2O → 4-Hydroxydiclofenac + D-glucuronate + H+  (cytosol)
   Genes: 1116133.3.1895_56.peg

16. 4-Hydroxybenzyl Ketoprofen Glucuronide beta-glucuronidase (4OH_KP_GLC_GLCAASE)
   4-Hydroxybenzyl Ketoprofen Glucuronide + H2O → 4-Hydroxybenzyl Ketoprofen + D-glucuronate + H+  (cytosol)
   Genes: 1116133.3.1895_56.peg

17. 4-Hydroxy Levamisole Glucuronide beta-glucuronidase (4OH_LEVOLE_GLC_GLCAASE)
   4-Hydroxy Levamisole Glucuronide + H2O → 4-Hydroxy Levamisole (M1) + D-glucuronate  (cytosol)
   Genes: 1116133.3.1895_56.peg

18. 4-Hydroxymethamphetamine Glucuronide beta-glucuronidase (4OH_METH_GLC_GLCAASE)
   4-Hydroxymethamphetamine Glucuronide + H2O → 4-Hydroxymethamphetamine + D-glucuronate + H+  (cytosol)
   Genes: 1116133.3.1895_56.peg

19. 4-Hydroxypropranolol Glucuronide beta-glucuronidase (4OH_PROPL_GLC_GLCAASE)
   4-Hydroxypropranolol Glucuronide + H2O → 4-Hydroxypropanolol + D-glucuronate  (cytosol)
   Genes: 1116133.3.1895_56.peg

20. 4-Hydroxy Triazolam Glucuronide beta-glucuronidase (4OH_TRZ_GLC_GLCAASE)
   4-Hydroxy Triazolam Glucuronide + H2O → 4-Hydroxytriazolam + D-glucuronate  (cytosol)
   Genes: 1116133.3.1895_56.peg

21. 4-Hydroxyvoriconazole Glucuronide beta-glucuronidase (4OH_VCZ_GLC_GLCAASE)
   4-Hydroxyvoriconazole Glucuronide + H2O → 4-Hydroxyvoriconazole + D-glucuronate + H+  (cytosol)
   Genes: 1116133.3.1895_56.peg

22. Dihydrouracil Dehydrogenase (NADP) (5,6-dihydro-fluorouracil) (56DFURADH)
   5,6-Dihydro-5-fluorouracil + NADP+ ⇌ 5-Fluorouracil + H+ + NADPH  (cytosol)
   Genes: 1116133.3.2478_36.peg

23. 5-hydroxy-fluvastatin-glucuronide beta-glucuronidase (5OHFVSGLU_GLCAASE)
   5-hydroxy-fluvastatin-glucuronide + H2O → 5-hydroxy-fluvastatin + D-glucuronate  (cytosol)
   Genes: 1116133.3.1895_56.peg

24. 5-Hydroxy-Sulfapyridine-O-Glucuronide beta-glucuronidase (5OH_SULFP_GLC_GLCAASE)
   5-Hydroxy-Sulfapyridine-O-Glucuronide + H2O → 5-Hydroxy-Sulfapyridine + D-glucuronate + H+  (cytosol)
   Genes: 1116133.3.1895_56.peg

25. 6-beta-OH-gliclazide-glucuronide beta-glucuronidase (6BHGLZGLC_GLCAASE)
   6-beta-OH-gliclazide-glucuronide + H2O → 6-beta-OH-gliclazide + D-glucuronate  (cytosol)
   Genes: 1116133.3.1895_56.peg

26. 6-hydroxy-fluvastatin-glucuronide beta-glucuronidase (6OHFVSGLU_GLCAASE)
   6-hydroxy-fluvastatin-glucuronide + H2O → 6-hydroxy-fluvastatin + D-glucuronate  (cytosol)
   Genes: 1116133.3.1895_56.peg

27. 7-beta-OH-gliclazide beta-glucuronidase (7BHGLZ_GLCAASE)
   7-beta-OH-gliclazide-glucuronide + H2O → 7-beta-OH-gliclazide + D-glucuronate  (cytosol)
   Genes: 1116133.3.1895_56.peg

28. 7-hydroxy-Efavirenz Glucuronide beta-glucuronidase (7OH_EFV_GLC_GLCAASE)
   7-hydroxy-Efavirenz Glucuronide + H2O → 7-hydroxy-Efavirenz + D-glucuronate + H+  (cytosol)
   Genes: 1116133.3.1895_56.peg

29. 8 14-Dihydroxyefavirenz Glucuronide beta-glucuronidase (814DIOH_EFV_GLC_GLCAASE)
   8,14-Dihydroxyefavirenz Glucuronide + H2O → 8,14-Dihydroxyefavirenz + D-glucuronate + H+  (cytosol)
   Genes: 1116133.3.1895_56.peg

30. 8-hydroxy-Efavirenz Glucuronide beta-glucuronidase (8OH_EFV_GLC_GLCAASE)
   8-hydroxy-Efavirenz Glucuronide + H2O → 8-hydroxy-Efavirenz + D-glucuronate + H+  (cytosol)
   Genes: 1116133.3.1895_56.peg

31. 5-aminosalicylic acid acetylation (AC5ASAc)
   5-Aminosalicylic Acid (Mesalamine) + Acetyl-CoA → N-Acetyl-5-Aminosalicylic Acid + CoA  (cytosol)
   Genes: 1116133.3.1713_48.peg

32. Acetaminophen glucuronide beta-glucuronidase (ACMPGLU_GLCAASE)
   Acetaminophen glucuronide + H2O → acetaminophen/ paracetamol + D-glucuronate  (cytosol)
   Genes: 1116133.3.1895_56.peg

33. Acetaminophen Glucuronide beta-glucuronidase (ACMP_GLC_GLCAASE)
   Acetaminophen Glucuronide + H2O → acetaminophen/ paracetamol + D-glucuronate  (cytosol)
   Genes: 1116133.3.1895_56.peg

34. Acetyl 4-Aminobenzoylglycine Glucuronide beta-glucuronidase (AC_AMN_B_GLY_GLC_GLCAASE)
   Acetyl 4-Aminobenzoylglycine Glucuronide + H2O → Acetyl 4-Aminobenzoylglycine + D-glucuronate  (cytosol)
   Genes: 1116133.3.1895_56.peg

35. Glycerone Phosphate Phosphohydrolase (Fostamatinib), periplasmatic (ALKP_R788epp)
   O2 [periplasm] + R788 (Fostamatinib) [periplasm] → CO2 [periplasm] + H+ [cytosol] + phosphate [cytosol] + R406 [periplasm]

36. 4-Hydroxyalprazolam Glucuronide beta-glucuronidase (ALPZ_4OH_GLC_GLCAASE)
   4-Hydroxyalprazolam Glucuronide + H2O → 4-Hydroxyalprazolam + D-glucuronate  (cytosol)
   Genes: 1116133.3.1895_56.peg

37. Alpha-Hydroxyalprazolam Glucuronide beta-glucuronidase (ALPZ_AOH_GLC_GLCAASE)
   Alpha-Hydroxyalprazolam Glucuronide + H2O → Alpha-Hydroxyalprazolam + D-glucuronate  (cytosol)
   Genes: 1116133.3.1895_56.peg

38. Desmethylalfentanil Glucuronide (AM14 Glucuronide) beta-glucuronidase (AM14_GLC_GLCAASE)
   Desmethylalfentanil Glucuronide (AM14 Glucuronide) + H2O → Desmethylalfentanil (AM14) + D-glucuronate + H+  (cytosol)
   Genes: 1116133.3.1895_56.peg

39. AM1c-glucuronide (cyclosporine) beta-glucuronidase (AM1CGLC_GLCAASE)
   AM1c-glucuronide (cyclosporine) + H2O → AM1c (cyclosporine) + D-glucuronate  (cytosol)
   Genes: 1116133.3.1895_56.peg

40. N-(4-Hydroxyphenyl)Propanamide Glucuronide (AM5 Glucuronide) beta-glucuronidase (AM5_GLC_GLCAASE)
   N-(4-Hydroxyphenyl)Propanamide Glucuronide (AM5 Glucuronide) + H2O → N-(4-Hydroxyphenyl)Propanamide (AM5) + D-glucuronate + H+  (cytosol)
   Genes: 1116133.3.1895_56.peg

41. Desmethylnoralfentanil Glucuronide (AM6 Glucuronide) beta-glucuronidase (AM6_GLC_GLCAASE)
   Desmethylnoralfentanil Glucuronide (AM6 Glucuronide) + H2O → Desmethylnoralfentanil (AM6) + D-glucuronate + H+  (cytosol)
   Genes: 1116133.3.1895_56.peg

42. Carboxylamiodarone Glucuronide (M19) beta-glucuronidase (AMIO_C_GLC_GLCAASE)
   Carboxylamiodarone Glucuronide (M19) + H2O → Carboxylamiodarone (M12) + D-glucuronate + H+  (cytosol)
   Genes: 1116133.3.1895_56.peg

43. Amiodarone Glucuronide (M16) beta-glucuronidase (AMIO_GLC_GLCAASE)
   Amiodarone Glucuronide (M16) + H2O → Amiodarone + D-glucuronate + H+  (cytosol)
   Genes: 1116133.3.1895_56.peg

44. Amantadine M6 Glucuronide beta-glucuronidase (AMNTD_M6_GLC_GLCAASE)
   Amantadine M6 Glucuronide + H2O → Oxidation Product Of M3 M6 + D-glucuronate  (cytosol)
   Genes: 1116133.3.1895_56.peg

45. 4-Aminobenzoylglycine Glucuronide beta-glucuronidase (AMN_B_GLY_GLC_GLCAASE)
   4-Aminobenzoylglycine Glucuronide + H2O → 4-Aminobenzoylglycine + D-glucuronate  (cytosol)
   Genes: 1116133.3.1895_56.peg

46. atorvastatin-acyl-glucuronide / G2 beta-glucuronidase (ATVACYLGLUC_GLCAASE)
   atorvastatin-acyl-glucuronide / G2 → atorvastatin-lactone + D-glucuronate  (cytosol)
   Genes: 1116133.3.1895_56.peg

47. atorvastatin-ether-glucuronide -G1 beta-glucuronidase (ATVETHGLUC_GLCAASE)
   atorvastatin-ether-glucuronide -G1 + 2 H2O → atorvastatin-acid + 2 D-glucuronate  (cytosol)
   Genes: 1116133.3.1895_56.peg

48. atorvastatin-lactone-ether-glucuronide / G3 beta-glucuronidase (ATVLACGLUC_GLCAASE)
   atorvastatin-lactone-ether-glucuronide / G3 + H2O → atorvastatin-lactone + D-glucuronate  (cytosol)
   Genes: 1116133.3.1895_56.peg

49. Bis-(P-Hydroxy-Phenyl)-Pyridyl-2-Methane Glucuronide beta-glucuronidase (BHPM_GLC_GLCAASE)
   Bis-(P-Hydroxy-Phenyl)-Pyridyl-2-Methane Glucuronide + H2O → (Bis-(P-Hydroxyphenyl)-Pyridyl-2-Methane + D-glucuronate + H+  (cytosol)
   Genes: 1116133.3.1895_56.peg

50. BILR M10 beta-glucuronidase (BILR_M10_GLCAASE)
   BILR M10 + H2O → BILR 355 + D-glucuronate + H+  (cytosol)
   Genes: 1116133.3.1895_56.peg

51. BILR M12 beta-glucuronidase (BILR_M12_GLCAASE)
   BILR M12 + H2O → BILR M7 + D-glucuronate + H+  (cytosol)
   Genes: 1116133.3.1895_56.peg

52. BILR M15 beta-glucuronidase (BILR_M15_GLCAASE)
   BILR M15 + H2O → BILR M14 + D-glucuronate + H+  (cytosol)
   Genes: 1116133.3.1895_56.peg

53. BILR M16 beta-glucuronidase (BILR_M16_GLCAASE)
   BILR M16 + H2O → BILR 355 + D-glucuronate + H+  (cytosol)
   Genes: 1116133.3.1895_56.peg

54. Bosentan Glucuronide beta-glucuronidase (BSN_GLC_GLCAASE)
   Bosentan Glucuronide + H2O → Bosentan + D-glucuronate + H+  (cytosol)
   Genes: 1116133.3.1895_56.peg

55. Benzoic Acid Glucuronide beta-glucuronidase (BZ_GLC_GLCAASE)
   Benzoic Acid Glucuronide + H2O → benzoate + D-glucuronate + H+  (cytosol)
   Genes: 1116133.3.1895_56.peg

56. Chloramphenicol Microbiota nitroreduction, periplasmatic (CAP_NRepp)
   Chloramphenicol [periplasm] + H+ [cytosol] + NADPH [cytosol] ⇌ H2O [cytosol] + NADP+ [cytosol] + Nitrosochloramphenicol [periplasm]

57. S-carboxy ibuprofen beta-glucuronidase (CARIBUP_S_GLCAASE)
   S-carboxy ibuprofen glucuronide + H2O → S-carboxy ibuprofen + D-glucuronate + H+  (cytosol)
   Genes: 1116133.3.1895_56.peg

58. Carbamazepine Glucuronide beta-glucuronidase (CBZ_GLC_GLCAASE)
   Carbamazepine Glucuronide + H2O → Carbamazepine + D-glucuronate  (cytosol)
   Genes: 1116133.3.1895_56.peg

59. Cytochrome Cbb3 oxidase (Ubiquinol), periplasmatic (CCOuqpp)
   4 H+ [cytosol] + 0.5 O2 [cytosol] + Ubiquinol-8 [cytosol] → H2O [cytosol] + 4 H+ [periplasm] + Ubiquinone-8 [cytosol]

60. CD6168 Glucuronide beta-glucuronidase (CD6168_GLC_GLCAASE)
   CD6168 Glucuronide + H2O → CD6168 + D-glucuronate + 2 H+  (cytosol)
   Genes: 1116133.3.1895_56.peg

61. Chloramphenicol 3-Glucuronide beta-glucuronidase (CHLPHNCL_GLC_GLCAASE)
   Chloramphenicol 3-Glucuronide + H2O → Chloramphenicol + D-glucuronate  (cytosol)
   Genes: 1116133.3.1895_56.peg

62. Carboxycelecoxib Glucuronide beta-glucuronidase (CLCXB_C_GLC_GLCAASE)
   Carboxycelecoxib Glucuronide + H2O → Carboxycelecoxib + D-glucuronate + H+  (cytosol)
   Genes: 1116133.3.1895_56.peg

63. Celecoxib Glucuronide beta-glucuronidase (CLCXB_GLC_GLCAASE)
   Celecoxib Glucuronide + H2O → Celecoxib + D-glucuronate  (cytosol)
   Genes: 1116133.3.1895_56.peg

64. Clopidogrel Acyl-Beta-D-Glucuronide beta-glucuronidase (CLOBI_GLC_GLCAASE)
   Clopidogrel Acyl-Beta-D-Glucuronide + H2O → Clopidogrel Carboxylic Acid + D-glucuronate  (cytosol)
   Genes: 1116133.3.1895_56.peg

65. cerivastatin-M1-glucuronide beta-glucuronidase (CVM1GLUC_GLCAASE)
   cerivastatin-M1-glucuronide + H2O → cerivastatin-M1 + D-glucuronate  (cytosol)
   Genes: 1116133.3.1895_56.peg

66. cerivastatin-M23-glucuronide beta-glucuronidase (CVM23GLUC_GLCAASE)
   cerivastatin-M23-glucuronide + H2O → cerivastatin-M23 + D-glucuronate  (cytosol)
   Genes: 1116133.3.1895_56.peg

67. Clonazepam Microbiota nitroreduction, periplasmatic (CZP_NRepp)
   Clonazepam [periplasm] + 3 H+ [cytosol] + 3 NADPH [cytosol] ⇌ 7-Aminoclonazepam [periplasm] + 2 H2O [cytosol] + 3 NADP+ [cytosol]

68. Deaminated Amiodarone Glucuronide (M14) beta-glucuronidase (DAA_GLC_GLCAASE)
   Deaminated Amiodarone Glucuronide (M14) + H2O → Deaminated Amiodarone (M5) + D-glucuronate  (cytosol)
   Genes: 1116133.3.1895_56.peg

69. Diclofenac Acyl Glucuronide beta-glucuronidase (DCF_GLC_GLCAASE)
   Diclofenac Acyl Glucuronide + H2O → Diclofenac + D-glucuronate + H+  (cytosol)
   Genes: 1116133.3.1895_56.peg

70. Di-N-Desethylamiodarone Glucuronide Conjugate (DDEA_Glc) beta-glucuronidase (DDEA_GLC_GLCAASE)
   Di-N-Desethylamiodarone Glucuronide Conjugate (DDEA_Glc) + H2O → Di-N-Desethylamiodarone (DDEA) + D-glucuronate  (cytosol)
   Genes: 1116133.3.1895_56.peg

71. Desmethylastemozole Glucuronide beta-glucuronidase (DES_ASTZL_GLC_GLCAASE)
   Desmethylastemozole Glucuronide + H2O → Desmethylastemizole + D-glucuronate  (cytosol)
   Genes: 1116133.3.1895_56.peg

72. Digoxin 16-Glucuronide beta-glucuronidase (DIGOXIN_GLC_GLCAASE)
   Digoxin 16-Glucuronide + H2O → Digoxin + D-glucuronate + H+  (cytosol)
   Genes: 1116133.3.1895_56.peg

73. Deleobuvir Glucuronide beta-glucuronidase (DLB_GLC_GLCAASE)
   Deleobuvir Glucuronide + H2O → Deleobuvir + D-glucuronate + 2 H+  (cytosol)
   Genes: 1116133.3.1895_56.peg

74. Donepezil Metabolite M11 beta-glucuronidase (DNPZ_M11_GLCAASE)
   Donepezil Metabolite M11 + H2O → 6-O-Desmethyldonepezil + D-glucuronate  (cytosol)
   Genes: 1116133.3.1895_56.peg

75. Donepezil Metabolite M12 beta-glucuronidase (DNPZ_M12_GLCAASE)
   Donepezil Metabolite M12 + H2O → 5-O-Desmethyl Donepezil + D-glucuronate  (cytosol)
   Genes: 1116133.3.1895_56.peg

76. Donepezil Metabolite M13 beta-glucuronidase (DNPZ_M13_GLCAASE)
   Donepezil Metabolite M13 + H2O → Donepezil Metabolite M9 + D-glucuronate  (cytosol)
   Genes: 1116133.3.1895_56.peg

77. Donepezil Metabolite M14 beta-glucuronidase (DNPZ_M14_GLCAASE)
   Donepezil Metabolite M14 + H2O → Donepezil Metabolite M9 + D-glucuronate  (cytosol)
   Genes: 1116133.3.1895_56.peg

78. Etravarine Dihydroxylated Glucuronide beta-glucuronidase (DOH_ETR_GLC_GLCAASE)
   Etravarine Dihydroxylated Glucuronide + H2O → Etravarine Dihydroxylated (M4, M5, M6) + D-glucuronate + H+  (cytosol)
   Genes: 1116133.3.1895_56.peg

79. Dihydroxyvoriconazole Glucuronide beta-glucuronidase (DOH_VCZ_GLC_GLCAASE)
   Dihydroxyvoriconazole Glucuronide + H2O → Dihydroxyvoriconazole + D-glucuronate + H+  (cytosol)
   Genes: 1116133.3.1895_56.peg

80. Dextrorphan O-Glucuronide beta-glucuronidase (DXO_GLC_GLCAASE)
   Dextrorphan O-Glucuronide + H2O → Dextrorphan + D-glucuronate + H+  (cytosol)
   Genes: 1116133.3.1895_56.peg

81. Efavirenz Glucuronide beta-glucuronidase (EFV_GLC_GLCAASE)
   Efavirenz Glucuronide + H2O → Efavirenz + D-glucuronate + H+  (cytosol)
   Genes: 1116133.3.1895_56.peg

82. Eltrombopag Glucuronide (M2) beta-glucuronidase (ELTR_GLC_GLCAASE)
   Eltrombopag Glucuronide (M2) + H2O → Eltrombopag + D-glucuronate + H+  (cytosol)
   Genes: 1116133.3.1895_56.peg

83. Eltrombopag M4 (Glucuronide Conjugate) beta-glucuronidase (ELTR_M4_GLCAASE)
   Eltrombopag M4 (Glucuronide Conjugate) + H2O → D-glucuronate + H+ + Sb_Y (Intermediate Of M4)  (cytosol)
   Genes: 1116133.3.1895_56.peg

84. Estradiol-17-glucuronide beta-glucuronidase (ESTRADIOLGLC_GLCAASE)
   17beta-estradiol 3-glucosiduronic acid + H2O → Estradiol c + D-glucuronate + H+  (cytosol)
   Genes: 1116133.3.1895_56.peg

85. Estriol-16-glucuronide beta-glucuronidase (ESTRIOLGLC_GLCAASE)
   16-Glucuronide-estriol + H2O → Estriol c + D-glucuronate + H+  (cytosol)
   Genes: 1116133.3.1895_56.peg

86. Estrone-3-glucuronide beta-glucuronidase (ESTRONEGLC_GLCAASE)
   estrone 3-glucosiduronic acid + H2O → Estrone cytosol + D-glucuronate + H+  (cytosol)
   Genes: 1116133.3.1895_56.peg

87. Ezetimibe Glucuronide beta-glucuronidase (EZTMB_GLC_GLCAASE)
   Ezetimibe Glucuronide + H2O → Ezetimibe + D-glucuronate  (cytosol)
   Genes: 1116133.3.1895_56.peg

88. Cytosine Deaminase (5-Fluorocytosine) (FCSND)
   5-Fluorocytosine + H2O + H+ → 5-Fluorouracil + Ammonium  (cytosol)
   Genes: 1116133.3.397.peg

89. Cytosine Deaminase (5-Fluorocytosine), periplasmatic (FCSNDepp)
   5-Fluorocytosine + H2O + H+ → 5-Fluorouracil + Ammonium  (periplasm)

90. fluvstatin-glucuronide beta-glucuronidase (FVSGLUC_GLCAASE)
   fluvstatin-glucuronide + H2O → fluvastatin + D-glucuronate  (cytosol)
   Genes: 1116133.3.1895_56.peg

91. des-isopropyl-dihydro-fluvastatin-tetranor-glucuronide beta-glucuronidase (FVSTETGLU_GLCAASE)
   des-isopropyl-dihydro-fluvastatin-tetranor-glucuronide + H2O → des-isopropyl-dihydro-fluvastatin-tetranor + D-glucuronate  (cytosol)
   Genes: 1116133.3.1895_56.peg

92. Galantamine Glucuronide beta-glucuronidase (GLTMN_GLC_GLCAASE)
   Galantamine Glucuronide + H2O → D-glucuronate + Galantamine  (cytosol)
   Genes: 1116133.3.1895_56.peg

93. Gemfibrozil 1-O-Beta-Glucuronide beta-glucuronidase (GMFL_GLC_GLCAASE)
   Gemfibrozil 1-O-Beta-Glucuronide + H2O → D-glucuronate + Gemfibrozil + H+  (cytosol)
   Genes: 1116133.3.1895_56.peg

94. M3 Glucuronide beta-glucuronidase (GMFL_MIII_GLC_GLCAASE)
   M3 Glucuronide + H2O → D-glucuronate + Gemfibrozil M3 (Benzoic Acid Metabolite) + H+  (cytosol)
   Genes: 1116133.3.1895_56.peg

95. M2 Glucuronide beta-glucuronidase (GMFL_MII_GLC_GLCAASE)
   M2 Glucuronide + H2O → D-glucuronate + Gemfibrozil M2 (Benzyl Alcohol Metabolite) + H+  (cytosol)
   Genes: 1116133.3.1895_56.peg

96. M1 Glucuronide beta-glucuronidase (GMFL_MI_GLC_GLCAASE)
   M1 Glucuronide + H2O → D-glucuronate + Gemfibrozil M1 (4-Ring Hydroxylated Metabolite) + H+  (cytosol)
   Genes: 1116133.3.1895_56.peg

97. glucuronide-thiomethyl-acetaminophen conjugate beta-glucuronidase (GTACMP_GLCAASE)
   glucuronide-thiomethyl-acetaminophen conjugate + H2O → D-glucuronate + thiomethyl-conjugate-acetaminophen  (cytosol)
   Genes: 1116133.3.1895_56.peg

98. H+/K+ Gastric/Non-Gastric P-ATPase And ABC ATPase, periplasmatic (HKtpp), EC 3.6.3.10, 3.6.3.12
   ATP [cytosol] + H2O [cytosol] + potassium [periplasm] → ADP [cytosol] + H+ [periplasm] + potassium [cytosol] + phosphate [cytosol]

99. Hesperetin 3 7-Diglucuronide beta-glucuronidase (HST_37_DIGLC_GLCAASE)
   H2O + Hesperetin 3,7-Diglucuronide → D-glucuronate + Hesperetin 7-O-Glucuronide (Aglycone Of Hesperidin)  (cytosol)
   Genes: 1116133.3.1895_56.peg

100. Hesperetin 7-O-Glucuronide (Aglycone Of Hesperidin) beta-glucuronidase (HST_7_GLC_GLCAASE)
   H2O + Hesperetin 7-O-Glucuronide (Aglycone Of Hesperidin) → D-glucuronate + Hesperetin  (cytosol)
   Genes: 1116133.3.1895_56.peg

101. Hesperetin 3 7-Diglucuronide beta-glucuronidase (HST_37_DIGLC_GLCAASE2)
   H2O + Hesperetin 3,7-Diglucuronide → D-glucuronate + Hesperetin 3-O-Glucuronide (Aglycone Of Hesperidin)  (cytosol)
   Genes: 1116133.3.1895_56.peg

102. Hesperetin 3-O-Glucuronide (Aglycone Of Hesperidin) beta-glucuronidase (HST_3_GLC_GLCAASE)
   H2O + Hesperetin 3-O-Glucuronide (Aglycone Of Hesperidin) → D-glucuronate + Hesperetin  (cytosol)
   Genes: 1116133.3.1895_56.peg

103. Hesperetin 3-O-Glucuronide 7-Sulfate beta-glucuronidase (HST_3GLC_7S_GLCAASE)
   H2O + Hesperetin 3-O-Glucuronide 7-Sulfate → D-glucuronate + H+ + Hesperetin 7-O-Sulfate  (cytosol)
   Genes: 1116133.3.1895_56.peg

104. Hesperetin 7-O-Glucuronide 3-Sulfate beta-glucuronidase (HST_7GLC_3S_GLCAASE)
   H2O + Hesperetin 7-O-Glucuronide 3-Sulfate → D-glucuronate + H+ + Hesperetin 3-O-Sulfate  (cytosol)
   Genes: 1116133.3.1895_56.peg

105. ibuprofen acyl glucuronide beta-glucuronidase (IBUPGLUC_GLCAASE)
   H2O + ibuprofen acyl glucuronide → D-glucuronate + H+ + ibuprofen-S  (cytosol)
   Genes: 1116133.3.1895_56.peg

106. Indomethacin Glucuronide beta-glucuronidase (IMN_GLC_GLCAASE)
   H2O + Indomethacin Glucuronide → D-glucuronate + H+ + Indomethacin  (cytosol)
   Genes: 1116133.3.1895_56.peg

107. Indanyl Glucuronide M1 beta-glucuronidase (INV_M1_GLCAASE)
   H2O + Indanyl Glucuronide M1 → D-glucuronate + H+ + Indinavir  (cytosol)
   Genes: 1116133.3.1895_56.peg

108. 5-aminosalicylic acid acetylation (ISNZDAc)
   Acetyl-CoA + Isoniazid ⇌ N-Acetylisoniazid + CoA  (cytosol)
   Genes: 1116133.3.1713_48.peg

109. Isosorbide 5-Mononitrate 2-Beta-D-Glucuronide beta-glucuronidase (ISOSORBIDE_5MN_GLC_GLCAASE)
   H2O + Isosorbide 5-Mononitrate 2-Beta-D-Glucuronide → D-glucuronate + Isosorbide 5-Mononitrate  (cytosol)
   Genes: 1116133.3.1895_56.peg

110. Ketoprofen Glucuronide beta-glucuronidase (KPROFEN_GLC_GLCAASE)
   H2O + Ketoprofen Glucuronide → D-glucuronate + H+ + Ketoprofen (2-(3-Benzoylphenyl)Propionic Acid)  (cytosol)
   Genes: 1116133.3.1895_56.peg

111. Losartan-N1-glucuronide beta-glucuronidase (LSTN1GLUC_GLCAASE)
   H2O + Losartan-N1-glucuronide → D-glucuronate + H+ + Losartan  (cytosol)
   Genes: 1116133.3.1895_56.peg

112. Losartan-M4 (glucuronide derivative) beta-glucuronidase (LSTNM4_GLCAASE)
   H2O + Losartan-M4 (glucuronide derivative) → D-glucuronate + H+ + Losartan-E3174/ losartan-M6  (cytosol)
   Genes: 1116133.3.1895_56.peg

113. Losartan-N2-glucuronide / Losartan-M7 beta-glucuronidase (LSTNM7_GLCAASE)
   H2O + Losartan-N2-glucuronide / Losartan-M7 → D-glucuronate + H+ + Losartan  (cytosol)
   Genes: 1116133.3.1895_56.peg

114. Midazolam-glucuronide beta-glucuronidase (MDZGLC_GLCAASE)
   H2O + Midazolam-Glucuronide → D-glucuronate + H+ + Midazolam  (cytosol)
   Genes: 1116133.3.1895_56.peg

115. Midazolam Glucuronide beta-glucuronidase (MDZ_GLC_GLCAASE)
   H2O + Midazolam Glucuronide → D-glucuronate + Midazolam  (cytosol)
   Genes: 1116133.3.1895_56.peg

116. Misonidazole Glucuronide beta-glucuronidase (MISO_GLC_GLCAASE)
   H2O + Misonidazole Glucuronide → D-glucuronate + Misonidazole  (cytosol)
   Genes: 1116133.3.1895_56.peg

117. Morphine 3-Glucuronide beta-glucuronidase (MRPHN_3GLC_GLCAASE)
   H2O + Morphine 3-Glucuronide → D-glucuronate + H+ + Morphine  (cytosol)
   Genes: 1116133.3.1895_56.peg

118. Morphine 6-Glucuronide beta-glucuronidase (MRPHN_6GLC_GLCAASE)
   H2O + Morphine 6-Glucuronide → D-glucuronate + H+ + Morphine  (cytosol)
   Genes: 1116133.3.1895_56.peg

119. Metronidazole Beta-D-Glucuronide beta-glucuronidase (MTZ_GLC_GLCAASE)
   H2O + Metronidazole Beta-D-Glucuronide → D-glucuronate + Metronidazole  (cytosol)
   Genes: 1116133.3.1895_56.peg

120. Nisoldipine (M5) Glucuronide beta-glucuronidase (NSLDP_M5_GLC_GLCAASE)
   H2O + Nisoldipine (M5) Glucuronide → D-glucuronate + H+ + Nisoldipine (M5)  (cytosol)
   Genes: 1116133.3.1895_56.peg

121. Norverapamil Glucuronide beta-glucuronidase (NVERP_GLC_GLCAASE)
   H2O + H+ + Norverapamil Glucuronide → D-glucuronate + Norverapamil  (cytosol)
   Genes: 1116133.3.1895_56.peg

122. beta-glucuronidase reaction product export Norverapamil, periplasmatic (NVERPtepp)
   Norverapamil [cytosol] → Norverapamil [periplasm]

123. Nitrazepam Microbiota nitroreduction, periplasmatic (NZP_NRepp)
   3 H+ [periplasm] + 3 NADPH [cytosol] + Nitrazepam, Benzalin, Neozepam [periplasm] ⇌ 7-Amino Nitrozepam [periplasm] + 2 H2O [periplasm] + 3 NADP+ [cytosol]

124. N-Hydroxylated Phenacetin Glucuronide beta-glucuronidase (N_OH_PHTN_GLC_GLCAASE)
   N-Hydroxylated Phenacetin Glucuronide + H2O → N-Hydroxylated Phenacetin + D-glucuronate  (cytosol)
   Genes: 1116133.3.1895_56.peg

125. O-Desmethylepigalantamine Glucuronide beta-glucuronidase (ODSM_EGLTMN_GLC_GLCAASE)
   H2O + O-Desmethylepigalantamine Glucuronide → D-glucuronate + O-Desmethylepigalantamine  (cytosol)
   Genes: 1116133.3.1895_56.peg

126. O-Desmethylgalantamine Glucuronide beta-glucuronidase (ODSM_GLTMN_GLC_GLCAASE)
   H2O + O-Desmethylgalantamine Glucuronide → D-glucuronate + O-Desmethylgalantamine  (cytosol)
   Genes: 1116133.3.1895_56.peg

127. Etravarine Monohydroxylated Glucuronide (M7) beta-glucuronidase (OH_ETR_GLC_GLCAASE)
   H2O + Etravarine Monohydroxylated Glucuronide (M7) → D-glucuronate + H+ + Etravarine Monohydroxylated (M1, M2, M3)  (cytosol)
   Genes: 1116133.3.1895_56.peg

128. Phenobarbital O-Glucuronide beta-glucuronidase (OH_PBL_GLC_GLCAASE)
   H2O + Phenobarbital O-Glucuronide → D-glucuronate + P-Hydroxyphenobarbital  (cytosol)
   Genes: 1116133.3.1895_56.peg

129. 3-(3-Hydroxyphenyl)Propionate Glucuronide beta-glucuronidase (PHPPA_GLC_GLCAASE)
   H2O + 3-(3-Hydroxyphenyl)Propionate Glucuronide → D-glucuronate + p-hydroxyphenylpropionic acid  (cytosol)
   Genes: 1116133.3.1895_56.peg

130. Phenacetin Glucuronide beta-glucuronidase (PHTN_GLC_GLCAASE)
   H2O + Phenacetin Glucuronide → N-Hydroxylated Phenacetin + D-glucuronate  (cytosol)
   Genes: 1116133.3.1895_56.peg

131. Probenecid Acyl Beta-D-Glucuronide beta-glucuronidase (PROB_GLC_GLCAASE)
   H2O + Probenecid Acyl Beta-D-Glucuronide → D-glucuronate + H+ + Probenecid  (cytosol)
   Genes: 1116133.3.1895_56.peg

132. Prontosil Glucuronide beta-glucuronidase (PRONT_GLC_GLCAASE)
   H2O + Prontosil Glucuronide → D-glucuronate + Prontosil  (cytosol)
   Genes: 1116133.3.1895_56.peg

133. Propranolol Glucuronide beta-glucuronidase (PROPL_GLC_GLCAASE)
   H2O + Propranolol Glucuronide → D-glucuronate + Propranolol  (cytosol)
   Genes: 1116133.3.1895_56.peg

134. Paroxetine Mii Glucuronide beta-glucuronidase (PRX_MII_GLC_GLCAASE)
   H2O + Paroxetine Mii Glucuronide → D-glucuronate + H+ + Paroxetine Mii  (cytosol)
   Genes: 1116133.3.1895_56.peg

135. Paroxetine Mi Glucuronide beta-glucuronidase (PRX_MI_GLC_GLCAASE)
   H2O + Paroxetine Mi Glucuronide → D-glucuronate + H+ + Paroxetine Mi  (cytosol)
   Genes: 1116133.3.1895_56.peg

136. pitavastatin-glucuronide beta-glucuronidase (PTVSTGLUC_GLCAASE)
   2 H2O + pitavastatin-glucuronide → 2 D-glucuronate + 2 H+ + pitavastatin  (cytosol)
   Genes: 1116133.3.1895_56.peg

137. pravastatin glucuronide beta-glucuronidase (PVSGLUC_GLCAASE)
   H2O + pravastatin glucuronide → D-glucuronate + pravastatin  (cytosol)
   Genes: 1116133.3.1895_56.peg

138. Lactam N-Glucuronide Of R406 beta-glucuronidase (R406_GLC_GLCAASE)
   H2O + Lactam N-Glucuronide Of R406 → D-glucuronate + H+ + R406  (cytosol)
   Genes: 1116133.3.1895_56.peg

139. Glucuronide R529 beta-glucuronidase (R529_GLC_GLCAASE)
   H2O + Glucuronide R529 → D-glucuronate + H+ + R529  (cytosol)
   Genes: 1116133.3.1895_56.peg

140. Regorafenib-glucuronide beta-glucuronidase (REGFNB_GLC_GLCAASE)
   H2O + regorafenib-N-ß-glucuronide → D-glucuronate + H+ + Regorafenib  (cytosol)
   Genes: 1116133.3.1895_56.peg

141. Repaglinide Acyl-Beta-D-Glucuronide beta-glucuronidase (REP_GLC_GLCAASE)
   H2O + Repaglinide Acyl-Beta-D-Glucuronide → D-glucuronate + H+ + Repaglinide  (cytosol)
   Genes: 1116133.3.1895_56.peg

142. SKF 104557 Carbamyl Glucuronide beta-glucuronidase (RPN_104557_CB_GLC_GLCAASE)
   H2O + SKF 104557 Carbamyl Glucuronide → CO2 + D-glucuronate + H+ + SKF 104557 (N-Despropyl Ropinirole)  (cytosol)
   Genes: 1116133.3.1895_56.peg

143. SKF 96990 Glucuronide beta-glucuronidase (RPN_96990_GLC_GLCAASE)
   H2O + SKF 96990 Glucuronide → D-glucuronate + SKF 96990  (cytosol)
   Genes: 1116133.3.1895_56.peg

144. SKF 89124 Glucuronide beta-glucuronidase (RPN_OH_GLC_GLCAASE)
   H2O + SKF 89124 Glucuronide → D-glucuronate + Hydroxy Ropinirole  (cytosol)
   Genes: 1116133.3.1895_56.peg

145. rosuvastatin-glucuronide beta-glucuronidase (RSVGLUC_GLCAASE)
   2 H2O + rosuvastatin-glucuronide → 2 D-glucuronate + 2 H+ + rosuvastatin  (cytosol)
   Genes: 1116133.3.1895_56.peg

146. R-6-Hydroxywarfarin Glucuronate beta-glucuronidase (R_6OH_WARF_GLC_GLCAASE)
   R-6-Hydroxywarfarin Glucuronate + H2O → R-6-Hydroxywarfarin + D-glucuronate + 2 H+  (cytosol)
   Genes: 1116133.3.1895_56.peg

147. R-7-Hydroxy Warfarin Glucuronate beta-glucuronidase (R_7OH_WARF_GLC_GLCAASE)
   R-7-Hydroxy Warfarin Glucuronate + H2O → R-7-Hydroxywarfarin + D-glucuronate + 2 H+  (cytosol)
   Genes: 1116133.3.1895_56.peg

148. R-8-Hydroxywarfarin Glucuronate beta-glucuronidase (R_8OH_WARF_GLC_GLCAASE)
   R-8-Hydroxywarfarin Glucuronate + H2O → R-8-Hydroxywarfarin + D-glucuronate + 2 H+  (cytosol)
   Genes: 1116133.3.1895_56.peg

149. SCH 488128 beta-glucuronidase (SCH_488128_GLCAASE)
   H2O + SCH 488128 → Ezetimibe + D-glucuronate  (cytosol)
   Genes: 1116133.3.1895_56.peg

150. SCH 57871 Glucuronide beta-glucuronidase (SCH_57871_GLC_GLCAASE)
   H2O + SCH 57871 Glucuronide → D-glucuronate + SCH 57871  (cytosol)
   Genes: 1116133.3.1895_56.peg

151. Selenate reductase (2-demethylmenaquinone), periplasmatic (SELRdmqpp)
   2-Demethylmenaquinol 8 [cytosol] + selenate [periplasm] → 2-Demethylmenaquinone 8 [cytosol] + H2O [periplasm] + selenite [periplasm]

152. Selenate reductase (Menaquinol), periplasmatic (SELRmqpp)
   Menaquinol 8 [cytosol] + selenate [periplasm] → H2O [periplasm] + Menaquinone 8 [cytosol] + selenite [periplasm]

153. Nw 1689 Acyl Glucuronide beta-glucuronidase (SFND_1689_GLC_GLCAASE)
   H2O + Nw 1689 Acyl Glucuronide → D-glucuronate + H+ + Nw 1689 (N-Dealkylated Safinamide)  (cytosol)
   Genes: 1116133.3.1895_56.peg

154. Sulfathiazole Glucuronide beta-glucuronidase (SFTZ_GLC_GLCAASE)
   H2O + Sulfathiazole Glucuronide → D-glucuronate + Sulfathiazole  (cytosol)
   Genes: 1116133.3.1895_56.peg

155. simvastatin-acyl-glucuronide beta-glucuronidase (SIMVGLUC_GLCAASE)
   H2O + simvastatin-acyl-glucuronide → D-glucuronate + H+ + simvastatin dihydroxy acid form  (cytosol)
   Genes: 1116133.3.1895_56.peg

156. 2-Sulfamoylacetylphenol Glucuronide beta-glucuronidase (SMAP_GLC_GLCAASE)
   H2O + 2-Sulfamoylacetylphenol Glucuronide → D-glucuronate + H+ + 2-Sulfamoylacetylphenol  (cytosol)
   Genes: 1116133.3.1895_56.peg

157. SN38 glucuronide beta-glucuronidase (SN38G_GLCAASE)
   H2O + SN38 glucuronide → D-glucuronate + H+ + SN-38  (cytosol)
   Genes: 1116133.3.1895_56.peg

158. Sulfinpyrazone Glucuronide beta-glucuronidase (SPZ_GLC_GLCAASE)
   H2O + Sulfinpyrazone Glucuronide → D-glucuronate + Sulfinpyrazone  (cytosol)
   Genes: 1116133.3.1895_56.peg

159. Sulfinpyrazone Sulfone Glucuronide beta-glucuronidase (SPZ_SFN_GLC_GLCAASE)
   H2O + Sulfinpyrazone Sulfone Glucuronide → D-glucuronate + Sulfinpyrazone Sulfone  (cytosol)
   Genes: 1116133.3.1895_56.peg

160. Sitagliptin M3 (Ether Glucuronide Conjugate Of A Hydroxylated Derivative) beta-glucuronidase (STG_M3_GLCAASE)
   H2O + Sitagliptin M3 (Ether Glucuronide Conjugate Of A Hydroxylated Derivative) → D-glucuronate + Sitagliptin  (cytosol)
   Genes: 1116133.3.1895_56.peg

161. Sitagliptin M4 (N-Carbomyl Glucuronide Conjugate) beta-glucuronidase (STG_M4_GLCAASE)
   H2O + H+ + Sitagliptin M4 (N-Carbomyl Glucuronide Conjugate) → CO2 + D-glucuronate + Sitagliptin  (cytosol)
   Genes: 1116133.3.1895_56.peg

162. S-4-Hydroxywarfarin Glucuronate beta-glucuronidase (S_4OH_WARF_GLC_GLCAASE)
   S-4-Hydroxywarfarin Glucuronate + H2O → S-4-Hydroxywarfarin + D-glucuronate + 2 H+  (cytosol)
   Genes: 1116133.3.1895_56.peg

163. S-6-Hydroxywarfarin Glucuronate beta-glucuronidase (S_6OH_WARF_GLC_GLCAASE)
   S-6-Hydroxywarfarin Glucuronate + H2O → S-6-Hydroxywarfarin + D-glucuronate + 2 H+  (cytosol)
   Genes: 1116133.3.1895_56.peg

164. N-(2-Methyl-3-Chlorophenyl)-Anthranilic Acid beta-glucuronidase (TAT_GLCAASE)
   H2O + N-(2-Methyl-3-Chlorophenyl)-Anthranilic Acid → D-glucuronate + H+ + Tolfenamic Acid  (cytosol)
   Genes: 1116133.3.1895_56.peg

165. Troglitazone Glucuronide beta-glucuronidase (TGZ_GLC_GLCAASE)
   H2O + Troglitazone Glucuronide → D-glucuronate + Troglitazone  (cytosol)
   Genes: 1116133.3.1895_56.peg

166. NAD(P) transhydrogenase, periplasmatic (THD2pp), EC 1.6.1.1
   2 H+ [periplasm] + NADH [cytosol] + NADP+ [cytosol] → 2 H+ [cytosol] + NAD+ [cytosol] + NADPH [cytosol]

167. N-(2-Hydroxymethyl-3-Chlorophenyl)-Anthranilic Acid beta-glucuronidase (TLF_A_M1_GLCAASE)
   H2O + N-(2-Hydroxymethyl-3-Chlorophenyl)-Anthranilic Acid → D-glucuronate + H+ + Tolfenamic Acid 2  (cytosol)
   Genes: 1116133.3.1895_56.peg

168. N-(2-Hydroxymethyl-3-Chloro-4-Hydroxyphenyl)-Anthranilic Acid beta-glucuronidase (TLF_A_M2_GLCAASE)
   H2O + N-(2-Hydroxymethyl-3-Chloro-4-Hydroxyphenyl)-Anthranilic Acid → D-glucuronate + H+ + Tolfenamic Acid 2A  (cytosol)
   Genes: 1116133.3.1895_56.peg

169. N-(2-Formyl-3-Chlorophenyl) Anthranilic Acid beta-glucuronidase (TLF_A_M3_GLCAASE)
   H2O + N-(2-Formyl-3-Chlorophenyl) Anthranilic Acid → D-glucuronate + H+ + Tolfenamic Acid 3  (cytosol)
   Genes: 1116133.3.1895_56.peg

170. Tolfenamic Acid M4A beta-glucuronidase (TLF_A_M4A_GLCAASE)
   H2O + Tolfenamic Acid M4A → D-glucuronate + H+ + Tolfenamic Acid 1A  (cytosol)
   Genes: 1116133.3.1895_56.peg

171. N-(2-Methyl-3- Chloro-4-Hydroxyphenyl)-Anthranilic Acid beta-glucuronidase (TLF_A_M4_GLCAASE)
   H2O + N-(2-Methyl-3- Chloro-4-Hydroxyphenyl)-Anthranilic Acid → D-glucuronate + H+ + Tolfenamic Acid 1A  (cytosol)
   Genes: 1116133.3.1895_56.peg

172. Tolfenamic Acid M5A beta-glucuronidase (TLF_A_M5A_GLCAASE)
   H2O + Tolfenamic Acid M5A → D-glucuronate + Tolfenamic Acid 1B  (cytosol)
   Genes: 1116133.3.1895_56.peg

173. Tolfenamic Acid M5B beta-glucuronidase (TLF_A_M5B_GLCAASE)
   H2O + Tolfenamic Acid M5B → D-glucuronate + N-(2-Methyl-3-Chloro-5-Hydroxyphenyl)-Anthranilic Acid  (cytosol)
   Genes: 1116133.3.1895_56.peg

174. N-(2-Methyl-3-Chloro-5-Hydroxyphenyl)-Anthranilic Acid beta-glucuronidase (TLF_A_M5_GLCAASE)
   H2O + N-(2-Methyl-3-Chloro-5-Hydroxyphenyl)-Anthranilic Acid → D-glucuronate + H+ + Tolfenamic Acid 1B  (cytosol)
   Genes: 1116133.3.1895_56.peg

175. N-(2-Carboxy-3-Chlorophenyl)-Anthranilic Acid beta-glucuronidase (TLF_A_M6_GLCAASE)
   H2O + N-(2-Carboxy-3-Chlorophenyl)-Anthranilic Acid → D-glucuronate + H+ + Tolfenamic Acid 4  (cytosol)
   Genes: 1116133.3.1895_56.peg

176. N-(2-Methyl-3-Chloro-4-Metoxyphenyl)-Anthranilic Acid beta-glucuronidase (TLF_A_M9_GLCAASE)
   H2O + N-(2-Methyl-3-Chloro-4-Metoxyphenyl)-Anthranilic Acid → D-glucuronate + H+ + Tolfenamic Acid 1X  (cytosol)
   Genes: 1116133.3.1895_56.peg

177. Telmisartan Glucuronide beta-glucuronidase (TLMS_GLC_GLCAASE)
   H2O + Telmisartan Glucuronide → D-glucuronate + H+ + Telmisartan  (cytosol)
   Genes: 1116133.3.1895_56.peg

178. Tolcapone N-Acetyl Amino Glucuronide beta-glucuronidase (TOLCP_AC_GLC_GLCAASE)
   H2O + Tolcapone N-Acetyl Amino Glucuronide → D-glucuronate + Tolcapone N-Acetyl Amino Metabolite  (cytosol)
   Genes: 1116133.3.1895_56.peg

179. Tolcapone Amine Glucuronide beta-glucuronidase (TOLCP_AM_GLC_GLCAASE)
   H2O + Tolcapone Amine Glucuronide → D-glucuronate + Tolcapone Amine Derivative  (cytosol)
   Genes: 1116133.3.1895_56.peg

180. Tolcapone 3-Beta-D-Glucuronide beta-glucuronidase (TOLCP_GLC_GLCAASE)
   H2O + Tolcapone 3-Beta-D-Glucuronide → D-glucuronate + Tolcapone  (cytosol)
   Genes: 1116133.3.1895_56.peg

181. Tempol 1-O-Glucuronide And 4-O-Glucoside beta-glucuronidase (TPNO_1GLC_4G_GLCAASE)
   H2O + Tempol 1-O-Glucuronide And 4-O-Glucoside → D-glucuronate + H+ + Tempol 4-O-Glucoside  (cytosol)
   Genes: 1116133.3.1895_56.peg

182. Tempol 4-O-Glucuronide beta-glucuronidase (TPNO_4GLC_GLCAASE)
   H2O + Tempol 4-O-Glucuronide → D-glucuronate + H+ + Tempol Hydroxylamine  (cytosol)
   Genes: 1116133.3.1895_56.peg

183. thiomethyl-sulphoxide-acetaminophen-glucuronide beta-glucuronidase (TSACMGLUC_GLCAASE)
   H2O + thiomethyl-sulphoxide-acetaminophen-glucuronide → D-glucuronate + thiomethyl-sulphoxide-conjugate-acetaminophen  (cytosol)
   Genes: 1116133.3.1895_56.peg

184. Eltrombopag M3 (Glucuronide Conjugate) beta-glucuronidase (ELTR_M3_GLCAASE)
   2 S-Adenosyl-L-homocysteine + Eltrombopag M3 (Glucuronide Conjugate) + 4 H+ + 2 NADH → 2 S-Adenosyl-L-methionine + D-glucuronate + 2 NAD+ + Sb-611855 (Intermediate Of M3)  (cytosol)
   Genes: 1116133.3.1895_56.peg

185. glucuronide-conjugate of 3-methoxy-acetaminophen beta-glucuronidase (GLC3MEACP_GLCAASE)
   S-Adenosyl-L-methionine + glucuronide-conjugate of 3-methoxy-acetaminophen + H2O → 3-methoxy-acetaminophen + S-Adenosyl-L-homocysteine + D-glucuronate + H+  (cytosol)
   Genes: 1116133.3.1895_56.peg